Folate transport and metabolism - Chlamydia trachomatis A/363
KEGG pathway ctrq04981
Organism: Chlamydia trachomatis A/363 (Prokaryotes > Bacteria > Chlamydiota > Chlamydia)
Genes are placed on KEGG's reference pathway by orthology. The organism may not use every step.
Class: Organismal Systems > Digestive system

Genes
A363_00696: 5-formyltetrahydrofolate cyclo-ligase family protein [K01934; EC 6.3.3.2]
A363_00657: dihydrofolate reductase [K00287; EC 1.5.1.3]
A363_00465: serine hydroxymethyltransferase [K00600; EC 2.1.2.1]
